One subsystem of 2702.101 (emmamglass/bacterialvaginosis_interactions), a genome-scale metabolic model of Gardnerella vaginalis: 13 reactions and 9 genes.
The model file names no subsystems; reactions are grouped by the subsystem or pathway that their identifiers have in BiGG, VMH, KEGG or MetaCyc, so a group may be only a fragment of its pathway.
The model names genes by KEGG entries, such as lagg:B0E33_10030. These are probably homologs, not this organism's own genes.

1. 4-Guanidinobutanamide amidohydrolase, EC 3.5.1.4
   4-Guanidinobutanamide + H2O -> 4-Guanidinobutanoate + NH3  (cytosol)
   Genes: lagg:B0E33_10030 or vei:Veis_0353

2. rxn05124, EC 1.4.3.-, 1.4.3.M3
   O2 + gamma-L-Glutamylputrescine + H2O -> gamma-glutamyl-gamma-butyraldehyde + H2O2 + NH3  (cytosol)
   Genes: bac:BamMC406_5161

3. L-erythro-4-Hydroxyglutamate:2-oxoglutarate aminotransferase, EC 2.6.1.1, 2.6.1.23
   (2S,4R)-2-amino-4-hydroxypentanedioate + 2-Oxoglutarate <-> (2R)-2-hydroxy-4-oxopentanedioate + L-Glutamate  (cytosol)
   Genes: gva:HMPREF0424_1220

4. ATP-L-glutamate 5-phosphotransferase, EC 2.7.2.11
   ATP + L-Glutamate <-> ADP + L-Glutamyl 5-phosphate  (cytosol)
   Genes: gva:HMPREF0424_1221

5. Glutamate-5-Semialdehyde Dehydrogenase, Glyoxysome, EC 1.2.1.41
   L-Glutamyl 5-phosphate + NADPH + H+ -> L-Glutamate5-semialdehyde + NADP + Phosphate  (cytosol)
   Genes: gva:HMPREF0424_1018

6. L-Ornithine:2-oxo-acid aminotransferase, EC 2.6.1.13
   2-Oxoglutarate + Ornithine <-> L-Glutamate + L-Glutamate5-semialdehyde  (cytosol)

7. Acetyl-Coa:Putrescine N-Acetyltransferase, EC 2.3.1.57
   Putrescine + Acetyl-CoA -> N-Acetylputrescine + CoA + H+  (cytosol)
   Genes: lcn:C270_02020

8. HPROa, EC 1.5.1.2
   trans-4-Hydroxy-L-proline + NAD <-> 3-Hydroxy-L-1-pyrroline-5-carboxylate + NADH + 2 H+  (cytosol)
   Genes: gva:HMPREF0424_0647

9. L-hydroxyproline dehydrogenase (NADP), EC 1.5.1.2
   NADP + trans-4-Hydroxy-L-proline <-> NADPH + 2 H+ + 3-Hydroxy-L-1-pyrroline-5-carboxylate  (cytosol)
   Genes: gva:HMPREF0424_0647

10. L-Arginine amidinohydrolase, EC 3.5.3.1
   L-Arginine + H2O <-> Urea + Ornithine  (cytosol)

11. L-Ornithine Ammonia-Lyase (Cyclizing; L-Proline-Forming), EC 4.3.1.12
   Ornithine -> L-Proline + NH3  (cytosol)
   Genes: car:cauri_1343

12. 1-pyrroline-5-carboxylate reductase, EC 1.5.1.2
   NADP + L-Proline <-> 1-Pyrroline-5-carboxylate + NADPH + 2 H+  (cytosol)
   Genes: gva:HMPREF0424_0647

13. 1-pyrroline-5-carboxylate reductase, EC 1.5.1.2
   NAD + L-Proline <-> NADH + 2 H+ + 1-Pyrroline-5-carboxylate  (cytosol)
   Genes: gva:HMPREF0424_0647

Subsystem: Arginine and proline metabolism